filtered-Reactions.tbl (DriesClose/Validation-PaRMMoSaHN): Entner-Doudoroff pathway III (semi-phosphorylative)
Organism: an organism or community that the file does not name
14 reactions and 6 genes.

reaction | equation | compartment | EC | gene rule | PMID
2-phospho-D-glycerate hydro-lyase (phosphoenolpyruvate-forming) | 2-Phospho-D-glycerate <-> H2O + Phosphoenolpyruvate | cytosol | 4.2.1.11 | BCPNCO_03815 | -
ATP:pyruvate 2-O-phosphotransferase | H+ + ADP + Phosphoenolpyruvate -> Pyruvate + ATP | cytosol | 2.7.1.40 | BCPNCO_02830 or BCPNCO_05470 | -
GTP:pyruvate 2-O-phosphotransferase | H+ + Phosphoenolpyruvate + GDP -> Pyruvate + GTP | cytosol | 2.7.1.40 | BCPNCO_02830 or BCPNCO_05470 | -
CTP:pyruvate 2-O-phosphotransferase | H+ + Phosphoenolpyruvate + CDP -> Pyruvate + CTP | cytosol | 2.7.1.40 | BCPNCO_02830 or BCPNCO_05470 | -
UTP:pyruvate 2-O-phosphotransferase | H+ + UDP + Phosphoenolpyruvate -> Pyruvate + UTP | cytosol | 2.7.1.40 | BCPNCO_02830 or BCPNCO_05470 | -
ITP:pyruvate 2-O-phosphotransferase | H+ + Phosphoenolpyruvate + IDP -> Pyruvate + ITP | cytosol | 2.7.1.40 | BCPNCO_02830 or BCPNCO_05470 | -
dATP:pyruvate 2-O-phosphotransferase | H+ + Phosphoenolpyruvate + dADP -> Pyruvate + dATP | cytosol | 2.7.1.40 | BCPNCO_02830 or BCPNCO_05470 | -
dGTP:pyruvate 2-O-phosphotransferase | H+ + Phosphoenolpyruvate + dGDP -> Pyruvate + dGTP | cytosol | 2.7.1.40 | BCPNCO_02830 or BCPNCO_05470 | -
NTP:pyruvate O2-phosphotransferase | H+ + Phosphoenolpyruvate + NDP -> Pyruvate + NTP | cytosol | 2.7.1.40 | BCPNCO_02830 or BCPNCO_05470 | -
2-Phospho-D-glycerate 2,3-phosphomutase | 2-Phospho-D-glycerate <-> 3-Phosphoglycerate | cytosol | 5.4.2.12 | BCPNCO_03810 | -
D-gluconate hydro-lyase (2-dehydro-3-deoxy-D-gluconate-forming) | GLCN -> H2O + 2-keto-3-deoxygluconate | cytosol | 4.2.1.140, 4.2.1.39 | BCPNCO_16170 | -
ATP:2-dehydro-3-deoxy-D-gluconate 6-phosphotransferase | ATP + 2-keto-3-deoxygluconate -> H+ + ADP + 2-Keto-3-deoxy-6-phosphogluconate | cytosol | 2.7.1.178, 2.7.1.45 | BCPNCO_13770 | -
ATP:2-dehydro-3-deoxy-D-gluconate 6-phosphotransferase | ATP + 2-keto-3-deoxygluconate -> H+ + ADP + 2-Dehydro-3-deoxy-D-galactonate 6-phosphate | cytosol | 2.7.1.178, 2.7.1.45 | BCPNCO_13770 | -
3-Phospho-D-erythronate hydro-lyase | 3-Phospho-D-erythronate <-> H2O + Phosphoenol-4-deoxy-3-tetrulosonate | cytosol | 4.2.1.11 | BCPNCO_03815 | -